CoA synthesis in Bifidobacterium longum longum JDM301
Subsystem of AGORA2 Bifidobacterium longum longum JDM301, a genome-scale metabolic model of Bifidobacterium longum longum JDM301, version 2.01. It holds 9 reactions and 8 genes.

1. acyl-carrier protein synthase, EC 2.7.8.7
   apoprotein + Coenzyme A → acyl carrier protein + proton + adenosine 3,5-bismonophosphate(4-)  (cytosol)

2. 2 dehydropantoate 2 reductase, EC 1.1.1.169
   2-Dehydropantoate + proton + Nicotinamide adenine dinucleotide phosphate - reduced ⇌ Nicotinamide adenine dinucleotide phosphate + (R)-Pantoate  (cytosol)
   Genes: 759350.9.peg.107 or 759350.9.peg.126 or 759350.9.peg.109

3. Pantothenate Kinase, EC 2.7.1.33
   ATP + (R)-Pantothenate → D-4-Phosphopantothenate + ADP + proton  (cytosol)
   Genes: 759350.3.528_9.peg

4. Phosphopantothenate-Cysteine Ligase, EC 6.3.2.-, 6.3.2.5
   D-4-Phosphopantothenate + ATP + L-cysteine → N-((R)-4-Phosphopantothenoyl)-L-cysteine + AMP + proton + Diphosphate  (cytosol)
   Genes: 759350.9.peg.549

5. Phosphopantothenoylcysteine Decarboxylase, EC 4.1.1.36
   N-((R)-4-Phosphopantothenoyl)-L-cysteine + proton → Carbon dioxide + Pantetheine 4-phosphate  (cytosol)
   Genes: 759350.3.529.peg

6. Phosphopantetheine Adenylyltransferase (Ec 2.7.7.3)
   ATP + proton + Pantetheine 4-phosphate → Dephospho-CoA + Diphosphate  (cytosol)
   Genes: 759350.3.376_15.peg

7. Dephospho Coenzyme A Kinase, EC 2.7.1.24
   ATP + Dephospho-CoA → ADP + Coenzyme A + proton  (cytosol)
   Genes: 759350.3.717_12.peg

8. ATP:Pantothenate 4-Phosphotransferase, EC 2.7.1.33
   ATP + pantetheine ⇌ ADP + proton + Pantetheine 4-phosphate  (cytosol)
   Genes: 759350.3.528_9.peg

9. (R)-4-Phosphopantothenate:L-Cysteine Ligase Ec:6.3.2.5
   D-4-Phosphopantothenate + CTP + L-cysteine → N-((R)-4-Phosphopantothenoyl)-L-cysteine + CMP + proton + Diphosphate  (cytosol)
   Genes: 759350.3.529.peg

Genes: 759350.3.717_12.peg, 759350.9.peg.107, 759350.9.peg.126, 759350.9.peg.109, 759350.3.528_9.peg, 759350.3.529.peg, 759350.9.peg.549, 759350.3.376_15.peg